# Microbial metabolism in diverse environments - Pseudoxanthomonas sp. SE1 (part 2 of 2)
KEGG pathway psse01120
Organism: Pseudoxanthomonas sp. SE1 (Prokaryotes > Bacteria > other Gammaproteobacteria > Pseudoxanthomonas)
Genes are placed on KEGG's reference pathway by orthology. The organism may not use every step.
Only part of this genome's gene assignments is listed here.

Further reactions:
* Succinate semialdehyde <=> Succinate. Succinate semialdehyde + NADP+ + H2O <=> Succinate + NADPH + H+ (R00714, EC 1.2.1.16, 1.2.1.79). Catalysed by succinate-semialdehyde dehydrogenase / glutarate-semialdehyde dehydrogenase: OY559_06290.
* Oxaloacetate <=> Phosphoenolpyruvate. GTP + Oxaloacetate <=> GDP + Phosphoenolpyruvate + CO2 (R00431, EC 4.1.1.32). Catalysed by phosphoenolpyruvate carboxykinase (GTP): OY559_04065.
* Oxaloacetate <=> Phosphoenolpyruvate. ITP + Oxaloacetate <=> IDP + Phosphoenolpyruvate + CO2 (R00726, EC 4.1.1.32). Catalysed by phosphoenolpyruvate carboxykinase (GTP): OY559_04065.
* L-Glutamate <=> L-Glutamine. 2 L-Glutamate + NADP+ <=> L-Glutamine + 2-Oxoglutarate + NADPH + H+ (R00114, EC 1.4.1.13). Catalysed by glutamate synthase (NADPH) large chain: gltB; glutamate synthase (NADPH) small chain: OY559_19540.
* L-Glutamate <=> 2-Oxoglutarate. L-Glutamate + NAD+ + H2O <=> 2-Oxoglutarate + Ammonia + NADH + H+ (R00243, EC 1.4.1.2). Catalysed by glutamate dehydrogenase: OY559_09070.
* 2-Oxoglutarate <=> Succinyl-CoA. 2-Oxoglutarate + CoA + NAD+ <=> Succinyl-CoA + CO2 + NADH + H+ (R08549, EC 1.2.1.105). Catalysed by 2-oxoglutarate dehydrogenase E1 component: OY559_08880; dihydrolipoyl dehydrogenase: lpdA; 2-oxoglutarate dehydrogenase E2 component (dihydrolipoamide succinyltransferase): sucB (OY559_08875).
* L-Glutamate <=> L-Glutamyl-tRNA(Glu). tRNA(Glu) + L-Glutamate + ATP <=> L-Glutamyl-tRNA(Glu) + Diphosphate + AMP (R05578, EC 6.1.1.17). Catalysed by glutamyl-tRNA synthetase: gltX (OY559_14415).
* L-Glutamyl-tRNA(Glu) <=> (S)-4-Amino-5-oxopentanoate. L-Glutamyl-tRNA(Glu) + NADPH + H+ <=> (S)-4-Amino-5-oxopentanoate + tRNA(Glu) + NADP+ (R04109, EC 1.2.1.70). Catalysed by glutamyl-tRNA reductase: hemA (OY559_14925).
* (S)-4-Amino-5-oxopentanoate <=> 5-Aminolevulinate. 5-Aminolevulinate <=> (S)-4-Amino-5-oxopentanoate (R02272, EC 5.4.3.8). Catalysed by glutamate-1-semialdehyde 2,1-aminomutase: hemL (OY559_16530).
* 5-Aminolevulinate <=> Porphobilinogen. 2 5-Aminolevulinate <=> Porphobilinogen + 2 H2O (R00036, EC 4.2.1.24). Catalysed by porphobilinogen synthase: hemB (OY559_18865).
* Porphobilinogen <=> Hydroxymethylbilane. 4 Porphobilinogen + H2O <=> Hydroxymethylbilane + 4 Ammonia (R00084, EC 2.5.1.61). Catalysed by hydroxymethylbilane synthase: hemC (OY559_02355).
* Hydroxymethylbilane <=> Uroporphyrinogen III. Hydroxymethylbilane <=> Uroporphyrinogen III + H2O (R03165, EC 4.2.1.75). Catalysed by uroporphyrinogen-III synthase: OY559_00775.
* Uroporphyrinogen III <=> Precorrin 2. 2 S-Adenosyl-L-methionine + Uroporphyrinogen III <=> 2 S-Adenosyl-L-homocysteine + Precorrin 2 (R03194, EC 2.1.1.107). Catalysed by uroporphyrin-III C-methyltransferase / precorrin-2 dehydrogenase / sirohydrochlorin ferrochelatase: cysG (OY559_16120); uroporphyrin-III C-methyltransferase: cobA (OY559_17620); uroporphyrin-III C-methyltransferase: OY559_00770.
* Precorrin 2 <=> Sirohydrochlorin. Precorrin 2 + NAD+ <=> Sirohydrochlorin + NADH + H+ (R03947, EC 1.3.1.76). Catalysed by uroporphyrin-III C-methyltransferase / precorrin-2 dehydrogenase / sirohydrochlorin ferrochelatase: cysG.
* Isocitrate <=> Glyoxylate. Isocitrate <=> Succinate + Glyoxylate (R00479, EC 4.1.3.1). Catalysed by isocitrate/methylisocitrate lyase: aceA.
* Isocitrate <=> 2-Oxoglutarate. Isocitrate + NAD+ <=> 2-Oxoglutarate + CO2 + NADH + H+ (R00709, EC 1.1.1.41). Catalysed by isocitrate dehydrogenase (NAD+): OY559_06490.
* 3-Phospho-D-glycerate <=> 3-Phosphonooxypyruvate. 3-Phospho-D-glycerate + NAD+ <=> 3-Phosphonooxypyruvate + NADH + H+ (R01513, EC 1.1.1.95). Catalysed by D-3-phosphoglycerate dehydrogenase / 2-oxoglutarate reductase: serA (OY559_08265).
* D-Fructose 6-phosphate <=> D-Fructose 1,6-bisphosphate. Diphosphate + D-Fructose 6-phosphate <=> Orthophosphate + D-Fructose 1,6-bisphosphate (R00764, EC 2.7.1.90). Catalysed by ATP-dependent phosphofructokinase / diphosphate-dependent phosphofructokinase: OY559_16615.
* D-Ribose 5-phosphate <=> 5-Phospho-alpha-D-ribose 1-diphosphate. ATP + D-Ribose 5-phosphate <=> AMP + 5-Phospho-alpha-D-ribose 1-diphosphate (R01049, EC 2.7.6.1). Catalysed by ribose-phosphate pyrophosphokinase: OY559_10100, OY559_14900.
* Hydrogen sulfide + O-Acetyl-L-serine <=> Acetate + L-Cysteine. O-Acetyl-L-serine + Hydrogen sulfide <=> L-Cysteine + Acetate (R00897, EC 2.5.1.47). Catalysed by cysteine synthase: OY559_15535, cysK (OY559_16125).
* L-Serine <=> 5,10-Methylenetetrahydromethanopterin. L-Serine + 5,6,7,8-Tetrahydromethanopterin <=> 5,10-Methylenetetrahydromethanopterin + Glycine + H2O (R09099, EC 2.1.2.1). Catalysed by glycine hydroxymethyltransferase: OY559_15985.
* 2-Phospho-D-glycerate <=> 3-Phospho-D-glycerate (R01518, EC 5.4.2.12). Catalysed by 2,3-bisphosphoglycerate-independent phosphoglycerate mutase: gpmI (OY559_00990).
* alpha-D-Glucose 6-phosphate <=> beta-D-Fructose 6-phosphate (R02740, EC 5.3.1.9). Catalysed by glucose-6-phosphate isomerase: pgi.
* Homogentisate <=> 4-Maleylacetoacetate. Homogentisate + Oxygen <=> 4-Maleylacetoacetate (R02519, EC 1.13.11.5). Catalysed by homogentisate 1,2-dioxygenase: hmgA (OY559_03185).
* 4-Maleylacetoacetate <=> 4-Fumarylacetoacetate (R03181, EC 5.2.1.2). Catalysed by maleylacetoacetate isomerase: maiA (OY559_03440).
* 3-Fumarylpyruvate <=> Fumarate + Pyruvate. 3-Fumarylpyruvate + H2O <=> Fumarate + Pyruvate (R01085, EC 3.7.1.20). Catalysed by fumarylpyruvate hydrolase: OY559_16015.
* S-(Hydroxymethyl)glutathione <=> S-Formylglutathione. S-(Hydroxymethyl)glutathione + NAD+ <=> S-Formylglutathione + NADH + H+ (R06983, EC 1.1.1.284). Catalysed by S-(hydroxymethyl)glutathione dehydrogenase / alcohol dehydrogenase: OY559_01365.
* S-Formylglutathione <=> Formate. S-Formylglutathione + H2O <=> Formate + Glutathione (R00527, EC 3.1.2.12). Catalysed by S-formylglutathione hydrolase: fghA (OY559_01370).
* D-Gluconic acid <=> 6-Phospho-D-gluconate. ATP + D-Gluconic acid <=> ADP + 6-Phospho-D-gluconate (R01737, EC 2.7.1.12). Catalysed by gluconokinase: OY559_03835.
* D-Gluconic acid <=> 2-Keto-D-gluconic acid. D-Gluconic acid + NADP+ <=> 2-Keto-D-gluconic acid + NADPH + H+ (R01739, EC 1.1.1.215). Catalysed by glyoxylate/hydroxypyruvate/2-ketogluconate reductase: OY559_12750.
* 2-Dehydro-3-deoxy-D-gluconate <=> (4S)-4,6-Dihydroxy-2,5-dioxohexanoate. 2-Dehydro-3-deoxy-D-gluconate + NAD+ <=> (4S)-4,6-Dihydroxy-2,5-dioxohexanoate + NADH + H+ (R01542, EC 1.1.1.127). Catalysed by 2-dehydro-3-deoxy-D-gluconate 5-dehydrogenase: kduD (OY559_02790).
* L-Aspartate 4-semialdehyde <=> (2S,4S)-4-Hydroxy-2,3,4,5-tetrahydrodipicolinate. L-Aspartate 4-semialdehyde + Pyruvate <=> (2S,4S)-4-Hydroxy-2,3,4,5-tetrahydrodipicolinate + H2O (R10147, EC 4.3.3.7). Catalysed by 4-hydroxy-tetrahydrodipicolinate synthase: dapA (OY559_13035).
* 3-Hydroxypimeloyl-CoA <=> 3-Oxopimeloyl-CoA. 3-Hydroxypimeloyl-CoA + NAD+ <=> 3-Oxopimeloyl-CoA + NADH + H+ (R05305, EC 1.1.1.35). Catalysed by 3-hydroxyacyl-CoA dehydrogenase / enoyl-CoA hydratase / 3-hydroxybutyryl-CoA epimerase: OY559_07500; 3-hydroxyacyl-CoA dehydrogenase: OY559_10820.
* 3-Oxopimeloyl-CoA <=> Glutaryl-CoA. 3-Oxopimeloyl-CoA + CoA <=> Glutaryl-CoA + Acetyl-CoA (R05586, EC 2.3.1.16). Catalysed by acetyl-CoA acyltransferase: OY559_10825.
* Xanthine <=> Urate. Xanthine + NAD+ + H2O <=> Urate + NADH + H+ (R02103, EC 1.17.1.4). Catalysed by xanthine dehydrogenase YagR molybdenum-binding subunit: OY559_07890; xanthine dehydrogenase YagS FAD-binding subunit: OY559_07895; xanthine dehydrogenase YagT iron-sulfur-binding subunit: paoA (OY559_07900).
* Ammonia <=> L-Glutamine. ATP + L-Glutamate + Ammonia <=> ADP + Orthophosphate + L-Glutamine (R00253, EC 6.3.1.2). Catalysed by glutamine synthetase: glnA (OY559_00705), OY559_06245, OY559_06255.
* Acrylic acid <=> Acrylamide. Acrylic acid + Ammonia <=> Acrylamide + H2O (R05551, EC 3.5.1.4). Catalysed by amidase: OY559_14645.
* 3'-Phosphoadenylyl sulfate <=> Adenylyl sulfate. 3'-Phosphoadenylyl sulfate + H2O <=> Adenylyl sulfate + Orthophosphate (R00508, EC 3.1.3.7). Catalysed by 3'(2'), 5'-bisphosphate nucleotidase: cysQ (OY559_15395).
* O-Succinyl-L-homoserine + Hydrogen sulfide <=> L-Homocysteine + Succinate (R01288, EC 2.5.1.48). Catalysed by cystathionine gamma-synthase: OY559_04185.
* Hydrogen sulfide <=> Polysulfide. n Hydrogen sulfide + n Quinone <=> Polysulfide + n Hydroquinone (R10152, EC 1.8.5.4). Catalysed by sulfide:quinone oxidoreductase: OY559_07825, OY559_17445.
* Thiosulfate <=> Sulfite. Thiosulfate + Cyanide ion <=> Sulfite + Thiocyanate (R01931, EC 2.8.1.1). Catalysed by thiosulfate/3-mercaptopyruvate sulfurtransferase: OY559_05820.
* D-Glucose 1-phosphate <=> UDP-glucose. UTP + D-Glucose 1-phosphate <=> Diphosphate + UDP-glucose (R00289, EC 2.7.7.9). Catalysed by UTP--glucose-1-phosphate uridylyltransferase: galU (OY559_10840).
* UDP-glucose <=> UDP-glucuronate. UDP-glucose + H2O + 2 NAD+ <=> UDP-glucuronate + 2 NADH + 2 H+ (R00286, EC 1.1.1.22). Catalysed by UDPglucose 6-dehydrogenase: OY559_08970.
* (R)-Lactate <=> Pyruvate. (R)-Lactate + NAD+ <=> Pyruvate + NADH + H+ (R00704, EC 1.1.1.28). Catalysed by D-lactate dehydrogenase (quinone): dld (OY559_01100).
* Ethanol <=> Acetaldehyde. Ethanol + NAD+ <=> Acetaldehyde + NADH + H+ (R00754, EC 1.1.1.1). Catalysed by S-(hydroxymethyl)glutathione dehydrogenase / alcohol dehydrogenase: OY559_01365; alcohol dehydrogenase, propanol-preferring: adhP (OY559_01600).
* D-Fructose 1-phosphate <=> Glycerone phosphate. D-Fructose 1-phosphate <=> Glycerone phosphate + D-Glyceraldehyde (R02568, EC 4.1.2.13). Catalysed by fructose-bisphosphate aldolase, class I: OY559_16160.
* D-Glucose 1-phosphate <=> alpha-D-Glucose. D-Glucose 1-phosphate + H2O <=> alpha-D-Glucose + Orthophosphate (R00947, EC 3.1.3.10). Catalysed by glucose-1-phosphatase: OY559_16535.
* alpha-D-Glucose <=> beta-D-Glucose (R01602, EC 5.1.3.3). Catalysed by aldose 1-epimerase: OY559_09780.
* D-Glucono-1,5-lactone <=> D-Gluconic acid. D-Glucono-1,5-lactone + H2O <=> D-Gluconic acid (R01519, EC 3.1.1.17). Catalysed by gluconolactonase: OY559_01020.
* beta-D-Glucose <=> beta-D-Glucose 6-phosphate. ATP + beta-D-Glucose <=> ADP + beta-D-Glucose 6-phosphate (R01600, EC 2.7.1.2). Catalysed by glucokinase: OY559_01185, OY559_10540, glk (OY559_11745), OY559_17560.
* alpha-D-Glucose <=> alpha-D-Glucose 6-phosphate. ATP + alpha-D-Glucose <=> ADP + alpha-D-Glucose 6-phosphate (R01786, EC 2.7.1.2). Catalysed by glucokinase: OY559_01185, OY559_10540, glk, OY559_17560.
* D-Glucose 1-phosphate <=> alpha-D-Glucose 6-phosphate (R00959, EC 5.4.2.2). Catalysed by phosphomannomutase / phosphoglucomutase: OY559_01925.
* Butanoyl-CoA <=> Crotonoyl-CoA. Butanoyl-CoA + NAD+ <=> Crotonoyl-CoA + NADH + H+ (R01171, EC 1.3.1.44). Catalysed by enoyl-[acyl-carrier protein] reductase / trans-2-enoyl-CoA reductase (NAD+): OY559_00235.
* Benzoyl phosphate <=> Benzoate. Benzoyl phosphate + H2O <=> Benzoate + Orthophosphate (R01421, EC 3.6.1.7). Catalysed by acylphosphatase: OY559_14965.
* Pyridoxamine <=> Pyridoxal. Pyridoxamine + H2O + Oxygen <=> Pyridoxal + Ammonia + Hydrogen peroxide (R01710, EC 1.4.3.5). Catalysed by pyridoxamine 5'-phosphate oxidase: pdxH (OY559_04290).
* Pyridoxine <=> Pyridoxal. Pyridoxine + Oxygen <=> Pyridoxal + Hydrogen peroxide (R01711, EC 1.4.3.5). Catalysed by pyridoxamine 5'-phosphate oxidase: pdxH.
* L-Homoserine <=> O-Phospho-L-homoserine. ATP + L-Homoserine <=> ADP + O-Phospho-L-homoserine (R01771, EC 2.7.1.39). Catalysed by homoserine kinase: OY559_07780.
* O-Phospho-L-homoserine <=> L-Threonine. O-Phospho-L-homoserine + H2O <=> L-Threonine + Orthophosphate (R01466, EC 4.2.3.1). Catalysed by threonine synthase: thrC (OY559_07785).
* L-Homoserine <=> L-Aspartate 4-semialdehyde. L-Homoserine + NAD+ <=> L-Aspartate 4-semialdehyde + NADH + H+ (R01773, EC 1.1.1.3). Catalysed by homoserine dehydrogenase: OY559_04190; bifunctional aspartokinase / homoserine dehydrogenase 1: thrA.
* L-Homoserine <=> L-Aspartate 4-semialdehyde. L-Homoserine + NADP+ <=> L-Aspartate 4-semialdehyde + NADPH + H+ (R01775, EC 1.1.1.3). Catalysed by homoserine dehydrogenase: OY559_04190; bifunctional aspartokinase / homoserine dehydrogenase 1: thrA.
* L-Homoserine <=> O-Succinyl-L-homoserine. Succinyl-CoA + L-Homoserine <=> CoA + O-Succinyl-L-homoserine (R01777, EC 2.3.1.46). Catalysed by homoserine O-acetyltransferase/O-succinyltransferase: OY559_04180, OY559_12340.
* epsilon-Caprolactone <=> 6-Hydroxyhexanoic acid. epsilon-Caprolactone + H2O <=> 6-Hydroxyhexanoic acid (R03751, EC 3.1.1.17). Catalysed by gluconolactonase: OY559_01020.
* N-Succinyl-LL-2,6-diaminoheptanedioate <=> LL-2,6-Diaminoheptanedioate. N-Succinyl-LL-2,6-diaminoheptanedioate + H2O <=> Succinate + LL-2,6-Diaminoheptanedioate (R02734, EC 3.5.1.18). Catalysed by succinyl-diaminopimelate desuccinylase: dapE (OY559_05665).
* LL-2,6-Diaminoheptanedioate <=> meso-2,6-Diaminoheptanedioate (R02735, EC 5.1.1.7). Catalysed by diaminopimelate epimerase: dapF (OY559_02405).
* meso-2,6-Diaminoheptanedioate <=> L-Lysine. meso-2,6-Diaminoheptanedioate <=> L-Lysine + CO2 (R00451, EC 4.1.1.20). Catalysed by bifunctional diaminopimelate decarboxylase / aspartate kinase: OY559_04740.
* 3-Hydroxy-3-(4-methylpent-3-en-1-yl)glutaryl-CoA <=> 7-Methyl-3-oxo-6-octenoyl-CoA. 3-Hydroxy-3-(4-methylpent-3-en-1-yl)glutaryl-CoA <=> 7-Methyl-3-oxo-6-octenoyl-CoA + Acetate (R08090, EC 4.1.3.4). Catalysed by hydroxymethylglutaryl-CoA lyase: OY559_08300.
* 7-Methyl-3-oxo-6-octenoyl-CoA <=> 5-Methylhex-4-enoyl-CoA + Acetyl-CoA. 7-Methyl-3-oxo-6-octenoyl-CoA + CoA <=> 5-Methylhex-4-enoyl-CoA + Acetyl-CoA (R08091, EC 2.3.1.16). Catalysed by acetyl-CoA acyltransferase: OY559_10825.
* (2E)-5-Methylhexa-2,4-dienoyl-CoA <=> 3-Hydroxy-5-methylhex-4-enoyl-CoA. (2E)-5-Methylhexa-2,4-dienoyl-CoA + H2O <=> 3-Hydroxy-5-methylhex-4-enoyl-CoA (R08093, EC 4.2.1.17). Catalysed by 3-hydroxyacyl-CoA dehydrogenase / enoyl-CoA hydratase / 3-hydroxybutyryl-CoA epimerase: OY559_07500.
* 3-Hydroxy-5-methylhex-4-enoyl-CoA <=> 5-Methyl-3-oxo-4-hexenoyl-CoA. 3-Hydroxy-5-methylhex-4-enoyl-CoA + NAD+ <=> 5-Methyl-3-oxo-4-hexenoyl-CoA + NADH + H+ (R08094, EC 1.1.1.35). Catalysed by 3-hydroxyacyl-CoA dehydrogenase / enoyl-CoA hydratase / 3-hydroxybutyryl-CoA epimerase: OY559_07500.
* 5-Methyl-3-oxo-4-hexenoyl-CoA <=> 3-Methylcrotonyl-CoA. 5-Methyl-3-oxo-4-hexenoyl-CoA + CoA <=> 3-Methylcrotonyl-CoA + Acetyl-CoA (R08095, EC 2.3.1.16). Catalysed by acetyl-CoA acyltransferase: OY559_10825.
* O-Phospho-L-serine <=> 3-Phosphonooxypyruvate. O-Phospho-L-serine + 2-Oxoglutarate <=> 3-Phosphonooxypyruvate + L-Glutamate (R04173, EC 2.6.1.52). Catalysed by phosphoserine aminotransferase: serC (OY559_11085).
* 2,3,4,5-Tetrahydrodipicolinate <=> (2S,4S)-4-Hydroxy-2,3,4,5-tetrahydrodipicolinate. 2,3,4,5-Tetrahydrodipicolinate + NAD+ + H2O <=> (2S,4S)-4-Hydroxy-2,3,4,5-tetrahydrodipicolinate + NADH + H+ (R04198, EC 1.17.1.8). Catalysed by 4-hydroxy-tetrahydrodipicolinate reductase: dapB (OY559_09330).
* 2,3,4,5-Tetrahydrodipicolinate <=> (2S,4S)-4-Hydroxy-2,3,4,5-tetrahydrodipicolinate. 2,3,4,5-Tetrahydrodipicolinate + NADP+ + H2O <=> (2S,4S)-4-Hydroxy-2,3,4,5-tetrahydrodipicolinate + NADPH + H+ (R04199, EC 1.17.1.8). Catalysed by 4-hydroxy-tetrahydrodipicolinate reductase: dapB.
* Protoanemonin <=> cis-Acetylacrylate. Protoanemonin + H2O <=> cis-Acetylacrylate (R05510, EC 3.1.1.45). Catalysed by carboxymethylenebutenolidase: OY559_12810, OY559_15125.
* N-Succinyl-LL-2,6-diaminoheptanedioate <=> N-Succinyl-2-L-amino-6-oxoheptanedioate. N-Succinyl-LL-2,6-diaminoheptanedioate + 2-Oxoglutarate <=> N-Succinyl-2-L-amino-6-oxoheptanedioate + L-Glutamate (R04475, EC 2.6.1.17). Catalysed by acetylornithine/N-succinyldiaminopimelate aminotransferase: OY559_16555.
* cis-4-Carboxymethylenebut-2-en-4-olide <=> 2-Maleylacetate. cis-4-Carboxymethylenebut-2-en-4-olide + H2O <=> 2-Maleylacetate (R03893, EC 3.1.1.45). Catalysed by carboxymethylenebutenolidase: OY559_12810, OY559_15125.
* trans-3-Chloro-2-propene-1-ol <=> trans-3-Chloroallyl aldehyde. trans-3-Chloro-2-propene-1-ol + NAD+ <=> trans-3-Chloroallyl aldehyde + NADH + H+ (R05233, EC 1.1.1.1). Catalysed by S-(hydroxymethyl)glutathione dehydrogenase / alcohol dehydrogenase: OY559_01365; alcohol dehydrogenase, propanol-preferring: adhP.
* cis-3-Chloro-2-propene-1-ol <=> cis-3-Chloroallyl aldehyde. cis-3-Chloro-2-propene-1-ol + NAD+ <=> cis-3-Chloroallyl aldehyde + NADH + H+ (R05234, EC 1.1.1.1). Catalysed by S-(hydroxymethyl)glutathione dehydrogenase / alcohol dehydrogenase: OY559_01365; alcohol dehydrogenase, propanol-preferring: adhP.
* Benzoylacetyl-CoA <=> Benzoyl-CoA. Benzoylacetyl-CoA + CoA <=> Benzoyl-CoA + Acetyl-CoA (R05506, EC 2.3.1.16). Catalysed by acetyl-CoA acyltransferase: OY559_10825.
* cis-2-Chloro-4-carboxymethylenebut-2-en-1,4-olide <=> 2-Chloromaleylacetate. cis-2-Chloro-4-carboxymethylenebut-2-en-1,4-olide + H2O <=> 2-Chloromaleylacetate (R05511, EC 3.1.1.45). Catalysed by carboxymethylenebutenolidase: OY559_12810, OY559_15125.
* trans-4-Carboxymethylenebut-2-en-4-olide <=> 2-Maleylacetate. trans-4-Carboxymethylenebut-2-en-4-olide + H2O <=> 2-Maleylacetate (R06838, EC 3.1.1.45). Catalysed by carboxymethylenebutenolidase: OY559_12810, OY559_15125.
* 2,5-Dichloro-carboxymethylenebut-2-en-4-olide <=> 2,5-Dichloro-4-oxohex-2-enedioate. 2,5-Dichloro-carboxymethylenebut-2-en-4-olide + H2O <=> 2,5-Dichloro-4-oxohex-2-enedioate (R06835, EC 3.1.1.45). Catalysed by carboxymethylenebutenolidase: OY559_12810, OY559_15125.
* 1-Hydroxymethylnaphthalene <=> 1-Naphthaldehyde. 1-Hydroxymethylnaphthalene + NAD+ <=> 1-Naphthaldehyde + NADH + H+ (R06917, EC 1.1.1.1). Catalysed by S-(hydroxymethyl)glutathione dehydrogenase / alcohol dehydrogenase: OY559_01365; alcohol dehydrogenase, propanol-preferring: adhP.
* (2-Naphthyl)methanol <=> 2-Naphthaldehyde. (2-Naphthyl)methanol + NAD+ <=> 2-Naphthaldehyde + NADH + H+ (R06927, EC 1.1.1.1). Catalysed by S-(hydroxymethyl)glutathione dehydrogenase / alcohol dehydrogenase: OY559_01365; alcohol dehydrogenase, propanol-preferring: adhP.
* 2-Phenylacetamide <=> Phenylacetic acid. 2-Phenylacetamide + H2O <=> Phenylacetic acid + Ammonia (R02540, EC 3.5.1.4). Catalysed by amidase: OY559_14645.
* Benzamide <=> Benzoate. Benzamide + H2O <=> Benzoate + Ammonia (R05590, EC 3.5.1.4). Catalysed by amidase: OY559_14645.
* 5-Fluoromuconolactone <=> 2-Maleylacetate. 5-Fluoromuconolactone + H2O <=> 2-Maleylacetate + Hydrofluoric acid (R08120, EC 3.1.1.45). Catalysed by carboxymethylenebutenolidase: OY559_12810, OY559_15125.
* 4-Fluoromuconolactone <=> 2-Maleylacetate. 4-Fluoromuconolactone + H2O <=> 2-Maleylacetate + Hydrofluoric acid (R08121, EC 3.1.1.45). Catalysed by carboxymethylenebutenolidase: OY559_12810, OY559_15125.
* L-Fucose <=> L-Fucono-1,5-lactone. L-Fucose + NAD+ <=> L-Fucono-1,5-lactone + NADH + H+ (R08926, EC 1.1.1.122). Catalysed by D-threo-aldose 1-dehydrogenase: OY559_14240.
* 2,3,5-Trichlorodienelactone <=> 2,3,5-Trichloromaleylacetate. 2,3,5-Trichlorodienelactone + H2O <=> 2,3,5-Trichloromaleylacetate (R09136, EC 3.1.1.45). Catalysed by carboxymethylenebutenolidase: OY559_12810, OY559_15125.
* 3-Chloro-2-methyldienelactone <=> 3-Chloro-2-methylmaleylacetate. 3-Chloro-2-methyldienelactone + H2O <=> 3-Chloro-2-methylmaleylacetate (R09220, EC 3.1.1.45). Catalysed by carboxymethylenebutenolidase: OY559_12810, OY559_15125.
* 2-Chloro-5-methyl-cis-dienelactone <=> 2-Chloro-5-methylmaleylacetate. 2-Chloro-5-methyl-cis-dienelactone + H2O <=> 2-Chloro-5-methylmaleylacetate (R09222, EC 3.1.1.45). Catalysed by carboxymethylenebutenolidase: OY559_12810, OY559_15125.
* 3,24-Dioxocholest-4-en-26-oyl-CoA <=> 3-Oxochol-4-en-24-oyl-CoA. 3,24-Dioxocholest-4-en-26-oyl-CoA + CoA <=> 3-Oxochol-4-en-24-oyl-CoA + Propanoyl-CoA (R13467, EC 2.3.1.16). Catalysed by acetyl-CoA acyltransferase: OY559_10825.
* 3,22-Dioxochol-4-en-24-oyl-CoA <=> 3-Oxopregnene-20-carboxyl-CoA. 3,22-Dioxochol-4-en-24-oyl-CoA + CoA <=> 3-Oxopregnene-20-carboxyl-CoA + Acetyl-CoA (R13471, EC 2.3.1.16). Catalysed by acetyl-CoA acyltransferase: OY559_10825.
* 3-[(3aS,4S,5R,7aS)-5-Hydroxy-7a-methyl-1-oxooctahydro-1H-inden-4-yl]-3-oxopropanoyl-CoA <=> (3aS,4S,5R,7aS)-5-Hydroxy-7a-methyl-1-oxooctahydro-1H-indene-4-carboxyl-CoA + Acetyl-CoA. 3-[(3aS,4S,5R,7aS)-5-Hydroxy-7a-methyl-1-oxooctahydro-1H-inden-4-yl]-3-oxopropanoyl-CoA + CoA <=> (3aS,4S,5R,7aS)-5-Hydroxy-7a-methyl-1-oxooctahydro-1H-indene-4-carboxyl-CoA + Acetyl-CoA (R13479, EC 2.3.1.16). Catalysed by acetyl-CoA acyltransferase: OY559_10825.
* 9-Carboxy-6-methyl-3,7-dioxononanoyl-CoA <=> 7-Carboxy-4-methyl-5-oxoheptanoyl-CoA. 9-Carboxy-6-methyl-3,7-dioxononanoyl-CoA + CoA <=> 7-Carboxy-4-methyl-5-oxoheptanoyl-CoA + Acetyl-CoA (R13483, EC 2.3.1.16). Catalysed by acetyl-CoA acyltransferase: OY559_10825.

Other genes on the map:
* kduI (OY559_02795): (GenBank) 5-dehydro-4-deoxy-D-glucuronate isomerase [K01815; EC 5.3.1.17]

Modules complete in this genome:
* Pentose phosphate pathway (Pentose phosphate cycle) (M00004)
* Pentose phosphate pathway, oxidative phase, glucose-6P => ribulose-5P (M00006)
* Pentose phosphate pathway, non-oxidative phase, fructose-6P => ribose-5P (M00007)
* Entner-Doudoroff pathway, glucose-6P => glyceraldehyde-3P + pyruvate (M00008)
* Assimilatory sulfate reduction, sulfate => H2S (M00176)
* Assimilatory nitrate reduction, nitrate => ammonia (M00531)
* CAM (Crassulacean acid metabolism), dark (M00168)
* Methylcitrate cycle (M00982)
